# Metabolic pathways - Gordonia mangrovi (part 6 of 9)
KEGG pathway gmg01100
Organism: Gordonia mangrovi (Prokaryotes > Bacteria > Actinomycetota > Gordonia)
Genes are placed on KEGG's reference pathway by orthology. The organism may not use every step.

Further reactions:
L-2-Aminoadipate <=> 2-Oxoadipate. L-2-Aminoadipate + 2-Oxoglutarate <=> 2-Oxoadipate + L-Glutamate (R01939, EC 2.6.1.39). Catalysed by 2-aminoadipate transaminase: NWF22_06870.
D-Glycerate <=> 2-Phospho-D-glycerate. D-Glycerate + ATP <=> 2-Phospho-D-glycerate + ADP (R08572, EC 2.7.1.165). Catalysed by glycerate 2-kinase: NWF22_00375.
2-Phosphoglycolate <=> Glycolate. 2-Phosphoglycolate + H2O <=> Glycolate + Orthophosphate (R01334, EC 3.1.3.18). Catalysed by phosphoglycolate phosphatase: NWF22_00525.
Glycolate + Oxygen <=> Glyoxylate + Hydrogen peroxide (R00475, EC 1.1.3.15). Catalysed by glycolate dehydrogenase FAD-linked subunit: NWF22_07300.
Glyoxylate + L-Glutamate <=> 2-Oxoglutarate + Glycine. Glycine + 2-Oxoglutarate <=> Glyoxylate + L-Glutamate (R00372, EC 2.6.1.-). Catalysed by 2-aminoadipate transaminase: NWF22_06870.
Glyoxylate <=> Glycine. L-Alanine + Glyoxylate <=> Pyruvate + Glycine (R00369, EC 2.6.1.-). Catalysed by 2-aminoadipate transaminase: NWF22_06870.
3-Ketoglutaryl-[acp] methyl ester <=> 3-Hydroxyglutaryl-[acp] methyl ester. 3-Ketoglutaryl-[acp] methyl ester + NADPH + H+ <=> 3-Hydroxyglutaryl-[acp] methyl ester + NADP+ (R10116, EC 1.1.1.100). Catalysed by 3-oxoacyl-[acyl-carrier protein] reductase: NWF22_03775, NWF22_06465, NWF22_09730, NWF22_13105, NWF22_14695, fabG, NWF22_18140.
3-Ketopimeloyl-[acp] methyl ester <=> 3-Hydroxypimeloyl-[acp] methyl ester. 3-Ketopimeloyl-[acp] methyl ester + NADPH + H+ <=> 3-Hydroxypimeloyl-[acp] methyl ester + NADP+ (R10120, EC 1.1.1.100). Catalysed by 3-oxoacyl-[acyl-carrier protein] reductase: NWF22_03775, NWF22_06465, NWF22_09730, NWF22_13105, NWF22_14695, fabG, NWF22_18140.
2-Methoxy-6-all-trans-polyprenyl-1,4-benzoquinol <=> 5-Methoxy-2-methyl-3-(all-trans-polyprenyl)benzene-1,4-diol. S-Adenosyl-L-methionine + 2-Methoxy-6-all-trans-polyprenyl-1,4-benzoquinol <=> S-Adenosyl-L-homocysteine + 5-Methoxy-2-methyl-3-(all-trans-polyprenyl)benzene-1,4-diol (R09737, EC 2.1.1.201). Catalysed by demethylmenaquinone methyltransferase / 2-methoxy-6-polyprenyl-1,4-benzoquinol methylase: NWF22_04325.
UDP-glucose <=> UDP-glucuronate. UDP-glucose + H2O + 2 NAD+ <=> UDP-glucuronate + 2 NADH + 2 H+ (R00286, EC 1.1.1.22). Catalysed by UDPglucose 6-dehydrogenase: NWF22_04655, NWF22_05180, NWF22_07545.
Xylitol <=> D-Xylulose. Xylitol + NAD+ <=> D-Xylulose + NADH + H+ (R01896, EC 1.1.1.14). Catalysed by L-iditol 2-dehydrogenase: NWF22_07605.
2-(1,2-Epoxy-1,2-dihydrophenyl)acetyl-CoA <=> 2-Oxepin-2(3H)-ylideneacetyl-CoA (R09837, EC 5.3.3.18). Catalysed by 2-(1,2-epoxy-1,2-dihydrophenyl)acetyl-CoA isomerase: NWF22_01025.
3-Oxo-5,6-dehydrosuberyl-CoA <=> 5-Carboxy-2-pentenoyl-CoA. 3-Oxo-5,6-dehydrosuberyl-CoA + CoA <=> 5-Carboxy-2-pentenoyl-CoA + Acetyl-CoA (R09839, EC 2.3.1.223). Catalysed by 2-(1,2-epoxy-1,2-dihydrophenyl)acetyl-CoA isomerase: NWF22_01025.
5-Carboxy-2-pentenoyl-CoA <=> (3S)-3-Hydroxyadipyl-CoA. 5-Carboxy-2-pentenoyl-CoA + H2O <=> (3S)-3-Hydroxyadipyl-CoA (R06942, EC 4.2.1.17). Catalysed by enoyl-CoA hydratase: NWF22_01360, NWF22_15270; 3-hydroxyacyl-CoA dehydrogenase / enoyl-CoA hydratase / 3-hydroxybutyryl-CoA epimerase: NWF22_12740.
(3S)-3-Hydroxyadipyl-CoA <=> 3-Oxoadipyl-CoA. (3S)-3-Hydroxyadipyl-CoA + NAD+ <=> 3-Oxoadipyl-CoA + NADH + H+ (R06941, EC 1.1.1.157, 1.1.1.35). Catalysed by 3-hydroxybutyryl-CoA dehydrogenase: NWF22_13950, NWF22_22760; 3-hydroxyacyl-CoA dehydrogenase / enoyl-CoA hydratase / 3-hydroxybutyryl-CoA epimerase: NWF22_12740.
3-Oxoadipyl-CoA <=> Succinyl-CoA. Succinyl-CoA + Acetyl-CoA <=> CoA + 3-Oxoadipyl-CoA (R00829, EC 2.3.1.16). Catalysed by acetyl-CoA acyltransferase: NWF22_06370, NWF22_06460, NWF22_08880, NWF22_12180, NWF22_14680, NWF22_15405, NWF22_15425, NWF22_16110, NWF22_16455.
3,4-Dihydroxy-L-phenylalanine <=> 4,5-seco-Dopa. 3,4-Dihydroxy-L-phenylalanine + Oxygen <=> 4,5-seco-Dopa (R08836, EC 1.13.11.-). Catalysed by 4,5-DOPA dioxygenase extradiol: ygiD (NWF22_06960).
Pyruvate <=> L-Alanine. L-Alanine + 2-Oxoglutarate <=> Pyruvate + L-Glutamate (R00258, EC 2.6.1.2). Catalysed by alanine-synthesizing transaminase: NWF22_07500.
Biphenyl <=> cis-2,3-Dihydro-2,3-dihydroxybiphenyl. Biphenyl + Oxygen + NADH + H+ <=> cis-2,3-Dihydro-2,3-dihydroxybiphenyl + NAD+ (R05263, EC 1.14.12.18). Catalysed by biphenyl 2,3-dioxygenase ferredoxin component: NWF22_17565.
Biphenyl <=> cis-2,3-Dihydro-2,3-dihydroxybiphenyl. Biphenyl + Oxygen + NADPH + H+ <=> cis-2,3-Dihydro-2,3-dihydroxybiphenyl + NADP+ (R05264, EC 1.14.12.18). Catalysed by biphenyl 2,3-dioxygenase ferredoxin component: NWF22_17565.
4-Chlorobiphenyl <=> cis-2,3-Dihydro-2,3-dihydroxy-4'-chlorobiphenyl. 4-Chlorobiphenyl + Oxygen + NADH + H+ <=> cis-2,3-Dihydro-2,3-dihydroxy-4'-chlorobiphenyl + NAD+ (R05261, EC 1.14.12.18). Catalysed by biphenyl 2,3-dioxygenase ferredoxin component: NWF22_17565.
4-Chlorobiphenyl <=> cis-2,3-Dihydro-2,3-dihydroxy-4'-chlorobiphenyl. 4-Chlorobiphenyl + Oxygen + NADPH + H+ <=> cis-2,3-Dihydro-2,3-dihydroxy-4'-chlorobiphenyl + NADP+ (R05262, EC 1.14.12.18). Catalysed by biphenyl 2,3-dioxygenase ferredoxin component: NWF22_17565.
(6Z,9Z,12Z,15Z,18Z,21Z)-Tetracosahexaenoyl-CoA => (2E,6Z,9Z,12Z,15Z,18Z,21Z)-Tetracosaheptaenoyl-CoA. (6Z,9Z,12Z,15Z,18Z,21Z)-Tetracosahexaenoyl-CoA + Oxygen <=> (2E,6Z,9Z,12Z,15Z,18Z,21Z)-Tetracosaheptaenoyl-CoA + Hydrogen peroxide (R07934, EC 1.3.3.6). Catalysed by acyl-CoA oxidase: NWF22_05685.
(6Z,9Z,12Z,15Z,18Z)-Tetracosapentaenoyl-CoA => (2E,6Z,9Z,12Z,15Z,18Z)-Tetracosahexaenoyl-CoA. (6Z,9Z,12Z,15Z,18Z)-Tetracosapentaenoyl-CoA + Oxygen <=> (2E,6Z,9Z,12Z,15Z,18Z)-Tetracosahexaenoyl-CoA + Hydrogen peroxide (R07950, EC 1.3.3.6). Catalysed by acyl-CoA oxidase: NWF22_05685.
N-Acetyl-L-citrulline <=> L-Citrulline. N-Acetyl-L-citrulline + H2O <=> Acetate + L-Citrulline (R09107, EC 3.5.1.16). Catalysed by acetylornithine deacetylase: NWF22_06875.
Anthraniloyl-CoA <=> 2-Methylquinolin-4-ol. Anthraniloyl-CoA + 2 Malonyl-CoA <=> 2-Methylquinolin-4-ol + 3 CO2 + 3 CoA (R12049, EC 2.3.1.-). Catalysed by acyl carrier protein: acpM (NWF22_00630).
Indoleglycerol phosphate <=> Indole. Indoleglycerol phosphate <=> Indole + D-Glyceraldehyde 3-phosphate (R02340, EC 4.2.1.20). Catalysed by tryptophan synthase alpha chain: trpA; tryptophan synthase beta chain: trpB; tryptophan synthase beta chain: NWF22_08655.
Acetate <=> Acetyl-CoA. ATP + Acetate + CoA <=> AMP + Diphosphate + Acetyl-CoA (R00235, EC 6.2.1.1). Catalysed by acetyl-CoA synthetase: acs (NWF22_08195), NWF22_08780, acsA (NWF22_21465).
5,10-Methylenetetrahydrofolate <=> 5-Methyltetrahydrofolate. 5-Methyltetrahydrofolate + NAD+ <=> 5,10-Methylenetetrahydrofolate + NADH + H+ (R07168, EC 1.5.1.54). Catalysed by methylenetetrahydrofolate reductase (NADH): metF (NWF22_00195).
2-Oxo-3-hydroxy-4-phosphobutanoate <=> O-Phospho-4-hydroxy-L-threonine. O-Phospho-4-hydroxy-L-threonine + 2-Oxoglutarate <=> 2-Oxo-3-hydroxy-4-phosphobutanoate + L-Glutamate (R05085, EC 2.6.1.52). Catalysed by phosphoserine aminotransferase: serC.
Pyridoxine phosphate <=> Pyridoxal phosphate. Pyridoxine phosphate + Oxygen <=> Hydrogen peroxide + Pyridoxal phosphate (R00278, EC 1.4.3.5). Catalysed by pyridoxamine 5'-phosphate oxidase: pdxH (NWF22_17070).
L-4-Hydroxyphenylglycine + L-Arginine + L-Serine <=> Nocardicin G. 5 ATP + 3 L-4-Hydroxyphenylglycine + L-Arginine + L-Serine + H2O <=> 5 AMP + 5 Diphosphate + Nocardicin G + L-4-Hydroxyphenylglycyl-L-arginine (R10880). Catalysed by MbtH protein: NWF22_03335, NWF22_03370.
6-Hydroxypseudooxynicotine <=> 2,6-Dihydroxypseudooxynicotine. 6-Hydroxypseudooxynicotine + Acceptor + H2O <=> 2,6-Dihydroxypseudooxynicotine + Reduced acceptor (R07514, EC 1.5.99.14). Catalysed by 6-hydroxypseudooxynicotine dehydrogenase subunit alpha: NWF22_15110.
Cadaverine <=> 5-Aminopentanal. Cadaverine + 2-Oxoglutarate <=> 5-Aminopentanal + L-Glutamate (R12214, EC 2.6.1.82). Catalysed by putrescine aminotransferase: NWF22_17455.
Thiamin monophosphate <=> Thiamine. Thiamin monophosphate + H2O <=> Thiamine + Orthophosphate (R02135, EC 3.1.3.100). Catalysed by ribosome biogenesis GTPase / thiamine phosphate phosphatase: rsgA (NWF22_02785), rsgA (NWF22_22895).
2-trans,6-trans-Farnesal <=> Farnesoic acid. 2-trans,6-trans-Farnesal + NAD+ + H2O <=> Farnesoic acid + NADH + H+ (R08146, EC 1.2.1.3). Catalysed by aldehyde dehydrogenase (NAD+): NWF22_03815, NWF22_06200, NWF22_08915, NWF22_09090, NWF22_14520, NWF22_15035, NWF22_15495, NWF22_16660, NWF22_18325, NWF22_22750.
3-Ureidopropionate <=> beta-Alanine. 3-Ureidopropionate + H2O <=> beta-Alanine + CO2 + Ammonia (R00905, EC 3.5.1.6). Catalysed by beta-ureidopropionase / N-carbamoyl-L-amino-acid hydrolase: NWF22_12075.
(R)-3-Ureidoisobutyrate <=> (R)-3-Amino-2-methylpropanoate. (R)-3-Ureidoisobutyrate + H2O <=> (R)-3-Amino-2-methylpropanoate + CO2 + Ammonia (R04666, EC 3.5.1.6). Catalysed by beta-ureidopropionase / N-carbamoyl-L-amino-acid hydrolase: NWF22_12075.
5-Amino-6-(1-D-ribitylamino)uracil <=> 5-Amino-5-(4-hydroxybenzyl)-6-(D-ribitylimino)-5,6-dihydrouracil. 5-Amino-6-(1-D-ribitylamino)uracil + L-Tyrosine + S-Adenosyl-L-methionine <=> 5-Amino-5-(4-hydroxybenzyl)-6-(D-ribitylimino)-5,6-dihydrouracil + Iminoglycine + L-Methionine + 5'-Deoxyadenosine (R12161, EC 2.5.1.147). Catalysed by FO synthase: cofG (NWF22_01595).
5-Amino-5-(4-hydroxybenzyl)-6-(D-ribitylimino)-5,6-dihydrouracil <=> 7,8-Didemethyl-8-hydroxy-5-deazariboflavin. 5-Amino-5-(4-hydroxybenzyl)-6-(D-ribitylimino)-5,6-dihydrouracil + S-Adenosyl-L-methionine <=> 7,8-Didemethyl-8-hydroxy-5-deazariboflavin + Ammonia + L-Methionine + 5'-Deoxyadenosine (R12162, EC 4.3.1.32). Catalysed by FO synthase: cofG.
(2S)-Lactyl-2-diphospho-5'-guanosine + 7,8-Didemethyl-8-hydroxy-5-deazariboflavin <=> Coenzyme F420-0. 7,8-Didemethyl-8-hydroxy-5-deazariboflavin + (2S)-Lactyl-2-diphospho-5'-guanosine <=> Coenzyme F420-0 + GMP (R09398, EC 2.7.8.28). Catalysed by LPPG:FO 2-phospho-L-lactate transferase: cofD (NWF22_01500).
Coenzyme F420-0 <=> Coenzyme F420-1. Coenzyme F420-0 + GTP + L-Glutamate <=> Coenzyme F420-1 + GDP + Orthophosphate (R09399, EC 6.3.2.31). Catalysed by dehydro coenzyme F420 reductase / coenzyme F420-0:L-glutamate ligase / coenzyme F420-1:gamma-L-glutamate ligase: NWF22_01505.
Coenzyme F420-1 <=> Coenzyme F420. Coenzyme F420-1 + GTP + L-Glutamate <=> Coenzyme F420 + GDP + Orthophosphate (R09400, EC 6.3.2.34). Catalysed by dehydro coenzyme F420 reductase / coenzyme F420-0:L-glutamate ligase / coenzyme F420-1:gamma-L-glutamate ligase: NWF22_01505.
Maleic acid <=> Fumarate (R01087, EC 5.2.1.1). Catalysed by maleate isomerase: NWF22_06915, NWF22_10285.
L-Threonine <=> 2-Oxobutanoate. L-Threonine <=> 2-Oxobutanoate + Ammonia (R00996, EC 4.3.1.19). Catalysed by threonine dehydratase: ilvA, NWF22_18950.
Ammonia <=> L-Glutamine. ATP + L-Glutamate + Ammonia <=> ADP + Orthophosphate + L-Glutamine (R00253, EC 6.3.1.2). Catalysed by glutamine synthetase: glnA (NWF22_00440), glnA (NWF22_00470), NWF22_04060, NWF22_05490, glnT (NWF22_12140), NWF22_17280.
(2R)-3-Sulfolactate <=> 3-Sulfopyruvate. (2R)-3-Sulfolactate + NAD+ <=> 3-Sulfopyruvate + NADH + H+ (R07136, EC 1.1.1.37). Catalysed by malate dehydrogenase: NWF22_23460.
Propanoyl-CoA <=> Propenoyl-CoA. Propanoyl-CoA + Oxygen <=> Propenoyl-CoA + Hydrogen peroxide (R12356, EC 1.3.3.6). Catalysed by acyl-CoA oxidase: NWF22_05685.
3-Oxopropanoate <=> Acetyl-CoA. 3-Oxopropanoate + CoA + NAD+ <=> Acetyl-CoA + CO2 + NADH + H+ (R00705, EC 1.2.1.18, 1.2.1.27). Catalysed by malonate-semialdehyde dehydrogenase (acetylating) / methylmalonate-semialdehyde dehydrogenase: NWF22_02890, NWF22_03995.
3-Oxopropanoate <=> Acetyl-CoA. 3-Oxopropanoate + CoA + NADP+ <=> Acetyl-CoA + CO2 + NADPH + H+ (R00706, EC 1.2.1.18). Catalysed by malonate-semialdehyde dehydrogenase (acetylating) / methylmalonate-semialdehyde dehydrogenase: NWF22_02890, NWF22_03995.
O-Phospho-L-homoserine <=> L-Threonine. O-Phospho-L-homoserine + H2O <=> L-Threonine + Orthophosphate (R01466, EC 4.2.3.1). Catalysed by threonine synthase: thrC (NWF22_19585).
N-Acylsphingosine <=> Sphingosine. N-Acylsphingosine + H2O <=> Fatty acid + Sphingosine (R01494, EC 3.5.1.23). Catalysed by neutral ceramidase: NWF22_20095.
3-Aminopropanal <=> beta-Alanine. 3-Aminopropanal + NAD+ + H2O <=> beta-Alanine + NADH + H+ (R00904, EC 1.2.1.3). Catalysed by aldehyde dehydrogenase (NAD+): NWF22_03815, NWF22_06200, NWF22_08915, NWF22_09090, NWF22_14520, NWF22_15035, NWF22_15495, NWF22_16660, NWF22_18325, NWF22_22750.
8-Amino-7-(carboxyamino)nonanoate <=> Dethiobiotin. 8-Amino-7-(carboxyamino)nonanoate + ATP <=> Dethiobiotin + ADP + Orthophosphate (R12934, EC 6.3.3.3). Catalysed by dethiobiotin synthetase: bioD.
D-Glucose 1-phosphate <=> CDP-glucose. CTP + D-Glucose 1-phosphate <=> Diphosphate + CDP-glucose (R00956, EC 2.7.7.33). Catalysed by glucose-1-phosphate cytidylyltransferase: rfbF (NWF22_04460).
L-Glutamate + L-Cysteine <=> gamma-L-Glutamyl-L-cysteine. ATP + L-Glutamate + L-Cysteine <=> ADP + Orthophosphate + gamma-L-Glutamyl-L-cysteine (R00894, EC 6.3.2.2). Catalysed by glutamate---cysteine ligase / carboxylate-amine ligase: NWF22_13410, NWF22_23120.
L-Histidine <=> Hercynine. L-Histidine + 3 S-Adenosyl-L-methionine + H+ <=> Hercynine + 3 S-Adenosyl-L-homocysteine (R01169, EC 2.1.1.44). Catalysed by L-histidine Nalpha-methyltransferase: egtD (NWF22_13205).
S-(Hercyn-2-yl)-L-cysteine S-oxide <=> Ergothioneine. S-(Hercyn-2-yl)-L-cysteine S-oxide + Reduced acceptor <=> Ergothioneine + Pyruvate + Ammonia + Acceptor (R11023, EC 4.4.1.36). Catalysed by hercynylcysteine S-oxide lyase: NWF22_10175.
1D-myo-Inositol 3-phosphate <=> myo-Inositol. 1D-myo-Inositol 3-phosphate + H2O <=> myo-Inositol + Orthophosphate (R01187, EC 3.1.3.25). Catalysed by myo-inositol-1(or 4)-monophosphatase: NWF22_21300, NWF22_24275.
sn-Glycerol 3-phosphate <=> 1-Acyl-sn-glycerol 3-phosphate. sn-Glycerol 3-phosphate + Acyl-CoA <=> 1-Acyl-sn-glycerol 3-phosphate + CoA (R00851, EC 2.3.1.15). Catalysed by glycerol-3-phosphate O-acyltransferase: NWF22_11695.
1-Acyl-sn-glycerol 3-phosphate <=> Phosphatidate. Phosphatidate + CoA <=> 1-Acyl-sn-glycerol 3-phosphate + Acyl-CoA (R02241, EC 2.3.1.51). Catalysed by 1-acyl-sn-glycerol-3-phosphate acyltransferase: NWF22_00240.
1,2-Diacyl-sn-glycerol <=> Triacylglycerol. Triacylglycerol + CoA <=> 1,2-Diacyl-sn-glycerol + Acyl-CoA (R02251, EC 2.3.1.20). Catalysed by wax synthase / diacylglycerol O-acyltransferase: NWF22_02935, NWF22_07490, NWF22_11685, NWF22_11705, NWF22_16080, NWF22_16215; diacylglycerol O-acyltransferase / trehalose O-mycolyltransferase / mycolyltransferase Ag85: NWF22_03655, NWF22_10995.
2,5-Dioxopentanoate <=> 2-Oxoglutarate. 2,5-Dioxopentanoate + NADP+ + H2O <=> 2-Oxoglutarate + NADPH + H+ (R00264, EC 1.2.1.3). Catalysed by aldehyde dehydrogenase (NAD+): NWF22_03815, NWF22_06200, NWF22_08915, NWF22_09090, NWF22_14520, NWF22_15035, NWF22_15495, NWF22_16660, NWF22_18325, NWF22_22750.
Ectoine <=> N(alpha)-Acetyl-L-2,4-diaminobutyrate. Ectoine + H2O <=> N(alpha)-Acetyl-L-2,4-diaminobutyrate (R09800, EC 3.5.4.44). Catalysed by ectoine hydrolase: NWF22_06865.
delta-Carotene <=> alpha-Carotene (R06962, EC 5.5.1.19). Catalysed by lycopene beta-cyclase: NWF22_22070.
1-Acylglycerol <=> Glycerol. 1-Acylglycerol + H2O <=> Glycerol + Fatty acid (R01351, EC 3.1.1.23). Catalysed by acylglycerol lipase: NWF22_18315.
L-Arogenate <=> L-Phenylalanine. L-Arogenate <=> L-Phenylalanine + H2O + CO2 (R00691, EC 4.2.1.51). Catalysed by prephenate dehydratase: pheA.
L-Glutamate 5-semialdehyde <=> L-Glutamate. L-Glutamate 5-semialdehyde + NADP+ + H2O <=> L-Glutamate + NADPH + H+ (R13148, EC 1.2.1.88). Catalysed by 1-pyrroline-5-carboxylate dehydrogenase: pruA (NWF22_06980), pruA (NWF22_17265).
2-Amino-4,5-dihydroxy-6-oxo-7-(phosphooxy)heptanoate <=> 3-Amino-4-hydroxybenzoate. 2-Amino-4,5-dihydroxy-6-oxo-7-(phosphooxy)heptanoate <=> 3-Amino-4-hydroxybenzoate + Orthophosphate + 2 H2O (R10469, EC 4.1.99.20). Catalysed by 3-amino-4-hydroxybenzoic acid synthase: NWF22_16000.
O-Acetyl-L-serine + Hydrogen sulfide <=> L-Cysteine. O-Acetyl-L-serine + Hydrogen sulfide <=> L-Cysteine + Acetate (R00897, EC 2.5.1.47). Catalysed by cysteine synthase: NWF22_05575.
Betaine aldehyde <=> Betaine. Betaine aldehyde + NAD+ + H2O <=> Betaine + NADH + 2 H+ (R02565, EC 1.2.1.8). Catalysed by betaine-aldehyde dehydrogenase: NWF22_05895, NWF22_14925, NWF22_15150, NWF22_19030.
Betaine aldehyde <=> Betaine. Betaine aldehyde + NADP+ + H2O <=> Betaine + NADPH + 2 H+ (R02566, EC 1.2.1.8). Catalysed by betaine-aldehyde dehydrogenase: NWF22_05895, NWF22_14925, NWF22_15150, NWF22_19030.
Nitrite <=> Ammonia. Ammonia + 3 NAD+ + 2 H2O <=> Nitrite + 3 NADH + 3 H+ (R00787, EC 1.7.1.15, 1.7.1.4). Catalysed by nitrite reductase (NADH) large subunit: nirB (NWF22_02355); nitrite reductase (NADH) small subunit: nirD (NWF22_02350), NWF22_17760; nitrite reductase [NAD(P)H] large subunit: nirB (NWF22_17755).
Nitrite <=> Ammonia. Ammonia + 3 NADP+ + 2 H2O <=> Nitrite + 3 NADPH + 3 H+ (R00789, EC 1.7.1.4). Catalysed by nitrite reductase [NAD(P)H] large subunit: nirB.
Hexadecanoic acid <=> Palmitoyl-CoA. ATP + Hexadecanoic acid + CoA <=> AMP + Palmitoyl-CoA + Diphosphate (R01280, EC 6.2.1.3). Catalysed by long-chain-fatty-acid---CoA ligase: NWF22_00270, NWF22_06820, NWF22_06825, NWF22_13525, NWF22_14580, NWF22_20015.
Ubiquinone + NADH + H+ => Ubiquinol + NAD+. Ubiquinone + NADH + H+ + 4 H+ <=> Ubiquinol + NAD+ + 4 H+ (R11945, EC 7.1.1.2). Catalysed by NADH-quinone oxidoreductase subunit A: NWF22_11415, NWF22_12420; NADH-quinone oxidoreductase subunit B: NWF22_11410; NADH-quinone oxidoreductase subunit C: NWF22_11405; NADH-quinone oxidoreductase subunit D: nuoD (NWF22_11400); NADH-quinone oxidoreductase subunit G: NWF22_11390; NADH-quinone oxidoreductase subunit H: nuoH (NWF22_11385), NWF22_12430; NADH-quinone oxidoreductase subunit I: nuoI (NWF22_11380); NADH-quinone oxidoreductase subunit J: NWF22_11375, NWF22_12435; NADH-quinone oxidoreductase subunit K: nuoK (NWF22_11370); NADH-quinone oxidoreductase subunit L: nuoL (NWF22_11365), NWF22_12445; NADH-quinone oxidoreductase subunit M: NWF22_11360, NWF22_12450; NADH-quinone oxidoreductase subunit N: nuoN (NWF22_11355), NWF22_12455; NAD(P)H-quinone oxidoreductase subunit 4L: NWF22_12440.
D-Ribose 5-phosphate <=> 5-Phospho-alpha-D-ribose 1-diphosphate. ATP + D-Ribose 5-phosphate <=> AMP + 5-Phospho-alpha-D-ribose 1-diphosphate (R01049, EC 2.7.6.1). Catalysed by ribose-phosphate pyrophosphokinase: NWF22_18130.
D-Ribose 5-phosphate + D-Glyceraldehyde 3-phosphate + L-Glutamine <=> Pyridoxal phosphate. D-Ribose 5-phosphate + D-Glyceraldehyde 3-phosphate + L-Glutamine <=> Pyridoxal phosphate + L-Glutamate + 3 H2O + Orthophosphate (R10089, EC 4.3.3.6). Catalysed by pyridoxal 5'-phosphate synthase pdxS subunit: pdxS (NWF22_13455), pdxS (NWF22_21610); pyridoxal 5'-phosphate synthase pdxT subunit: pdxT (NWF22_21630).
2-Oxoadipate <=> Glutaryl-CoA. 2-Oxoadipate + CoA + NAD+ <=> Glutaryl-CoA + CO2 + NADH + H+ (R01933, EC 1.2.1.-). Catalysed by dihydrolipoyl dehydrogenase: lpdA.
Malonyl-[acyl-carrier protein] + Hexadecanoyl-[acp] <=> 3-Oxostearoyl-[acp]. Hexadecanoyl-[acp] + Malonyl-[acyl-carrier protein] <=> 3-Oxostearoyl-[acp] + Acyl-carrier protein + CO2 (R07762, EC 2.3.1.-). Catalysed by fatty acid synthase, bacteria type: NWF22_20045.
3-Oxostearoyl-[acp] <=> (3R)-3-Hydroxyoctadecanoyl-[acyl-carrier protein]. 3-Oxostearoyl-[acp] + NADPH + H+ <=> (3R)-3-Hydroxyoctadecanoyl-[acyl-carrier protein] + NADP+ (R07763, EC 1.1.1.100, 2.3.1.-). Catalysed by 3-oxoacyl-[acyl-carrier protein] reductase: NWF22_03775, NWF22_06465, NWF22_09730, NWF22_13105, NWF22_14695, fabG, NWF22_18140; fatty acid synthase, bacteria type: NWF22_20045.
(3R)-3-Hydroxyoctadecanoyl-[acyl-carrier protein] <=> (2E)-Octadecenoyl-[acp]. (3R)-3-Hydroxyoctadecanoyl-[acyl-carrier protein] <=> (2E)-Octadecenoyl-[acp] + H2O (R07764, EC 2.3.1.-). Catalysed by fatty acid synthase, bacteria type: NWF22_20045.
(2E)-Octadecenoyl-[acp] <=> Octadecanoyl-[acyl-carrier protein]. (2E)-Octadecenoyl-[acp] + NADH + H+ <=> Octadecanoyl-[acyl-carrier protein] + NAD+ (R07765, EC 2.3.1.-). Catalysed by fatty acid synthase, bacteria type: NWF22_20045.
Retinol <=> Retinal. Retinol + NAD+ <=> Retinal + NADH + H+ (R02124, EC 1.1.1.1). Catalysed by S-(hydroxymethyl)glutathione dehydrogenase / alcohol dehydrogenase: NWF22_00655; alcohol dehydrogenase, propanol-preferring: NWF22_02460, NWF22_05990, NWF22_11895, adhP (NWF22_16245).
CoA <=> Acyl-carrier protein. CoA + Apo-[acyl-carrier protein] <=> Adenosine 3',5'-bisphosphate + Acyl-carrier protein (R01625, EC 2.7.8.7). Catalysed by holo-[acyl-carrier protein] synthase: NWF22_20050; enterobactin synthetase component D / holo-[acyl-carrier protein] synthase: NWF22_20865.
Acyl-carrier protein <=> Pantetheine 4'-phosphate. Acyl-carrier protein + H2O <=> Pantetheine 4'-phosphate + Apo-[acyl-carrier protein] (R01623, EC 3.1.4.14). Catalysed by [acyl-carrier-protein] phosphodiesterase: NWF22_20860.
Pantetheine 4'-phosphate <=> Dephospho-CoA. Dephospho-CoA + H2O <=> Pantetheine 4'-phosphate + AMP (R03036, EC 3.6.1.9). Catalysed by nucleoside triphosphate diphosphatase: NWF22_18190.
Hexadecanoyl-[acp] <=> Hexadecenoyl-[acyl-carrier protein]. Hexadecanoyl-[acp] + 2 Reduced ferredoxin + Oxygen + 2 H+ <=> Hexadecenoyl-[acyl-carrier protein] + 2 Oxidized ferredoxin + 2 H2O (R08161, EC 1.14.19.2). Catalysed by acyl-[acyl-carrier protein] desaturase: NWF22_16070, NWF22_20770.
Hexadecanoyl-[acp] <=> Palmitoyl-CoA. Hexadecanoyl-[acp] + CoA <=> Palmitoyl-CoA + Acyl-carrier protein (R10700, EC 2.3.1.-). Catalysed by fatty acid synthase, bacteria type: NWF22_20045.
Acetoacetyl-CoA <=> Acetoacetate. Succinyl-CoA + Acetoacetate <=> Succinate + Acetoacetyl-CoA (R00410, EC 2.8.3.5). Catalysed by 3-oxoacid CoA-transferase subunit A: NWF22_14415, NWF22_17195; 3-oxoacid CoA-transferase subunit B: NWF22_14410, NWF22_17200.
Acetoacetyl-CoA <=> Acetoacetate. ATP + Acetoacetate + CoA <=> AMP + Diphosphate + Acetoacetyl-CoA (R01357, EC 6.2.1.16). Catalysed by acetoacetyl-CoA synthetase: NWF22_17650.
Acetoacetyl-CoA <=> (S)-3-Hydroxybutanoyl-CoA. (S)-3-Hydroxybutanoyl-CoA + NADP+ <=> Acetoacetyl-CoA + NADPH + H+ (R01976, EC 1.1.1.157). Catalysed by 3-hydroxybutyryl-CoA dehydrogenase: NWF22_13950, NWF22_22760.
(S)-3-Hydroxybutanoyl-CoA <=> (R)-3-Hydroxybutanoyl-CoA (R03276, EC 5.1.2.3). Catalysed by 3-hydroxyacyl-CoA dehydrogenase / enoyl-CoA hydratase / 3-hydroxybutyryl-CoA epimerase: NWF22_12740.
(R)-3-Hydroxybutanoyl-CoA <=> Poly-beta-hydroxybutyrate. n (R)-3-Hydroxybutanoyl-CoA <=> Poly-beta-hydroxybutyrate + n CoA (R04254, EC 2.3.1.304). Catalysed by poly[(R)-3-hydroxyalkanoate] polymerase subunit PhaC: NWF22_12165.
3-Oxopropanoate <=> beta-Alanine. beta-Alanine + 2-Oxoglutarate <=> 3-Oxopropanoate + L-Glutamate (R00908, EC 2.6.1.19, 2.6.1.55). Catalysed by 4-aminobutyrate aminotransferase: NWF22_06850; 4-aminobutyrate aminotransferase / (S)-3-amino-2-methylpropionate transaminase / 5-aminovalerate transaminase: gabT; taurine---2-oxoglutarate transaminase: NWF22_14440.
Propanoyl-CoA <=> Propanoyl phosphate. Propanoyl-CoA + Orthophosphate <=> Propanoyl phosphate + CoA (R00921, EC 2.3.1.8). Catalysed by phosphate acetyltransferase: pta.
Propanoyl-CoA <=> 2-Methylacetoacetyl-CoA. Propanoyl-CoA + Acetyl-CoA <=> CoA + 2-Methylacetoacetyl-CoA (R00927, EC 2.3.1.16). Catalysed by acetyl-CoA acyltransferase: NWF22_06370, NWF22_06460, NWF22_08880, NWF22_12180, NWF22_14680, NWF22_15405, NWF22_15425, NWF22_16110, NWF22_16455.
2,5-Dichloro-4-oxohex-2-enedioate <=> 2,5-Dichloro-carboxymethylenebut-2-en-4-olide. 2,5-Dichloro-carboxymethylenebut-2-en-4-olide + H2O <=> 2,5-Dichloro-4-oxohex-2-enedioate (R06835, EC 3.1.1.45). Catalysed by carboxymethylenebutenolidase: NWF22_21480, NWF22_22915.
L-Glutamate <=> L-Glutamine. L-Glutamine + H2O <=> L-Glutamate + Ammonia (R00256, EC 3.5.1.2, 6.3.5.5). Catalysed by glutaminase: glsA (NWF22_19785); carbamoyl-phosphate synthase large subunit: carB; carbamoyl-phosphate synthase small subunit: carA; phosphoribosylformylglycinamidine synthase subunit PurQ / glutaminase: purQ.
L-Glutamate <=> D-Glutamate (R00260, EC 5.1.1.3). Catalysed by glutamate racemase: murI (NWF22_19895).
2-Oxoglutarate <=> L-Glutamate. 2 L-Glutamate + NADP+ <=> L-Glutamine + 2-Oxoglutarate + NADPH + H+ (R00114, EC 1.4.1.13). Catalysed by glutamate synthase (NADPH) large chain: gltB; glutamate synthase (NADPH) small chain: NWF22_10545, NWF22_24220.
L-Glutamate <=> (S)-1-Pyrroline-5-carboxylate. (S)-1-Pyrroline-5-carboxylate + NAD+ + 2 H2O <=> L-Glutamate + NADH + H+ (R00707, EC 1.2.1.88). Catalysed by 1-pyrroline-5-carboxylate dehydrogenase: pruA.
2-Oxoglutarate <=> L-Glutamate. L-Glutamate + NAD+ + H2O <=> 2-Oxoglutarate + Ammonia + NADH + H+ (R00243, EC 1.4.1.2, 1.4.1.3). Catalysed by glutamate dehydrogenase (NAD(P)+): NWF22_14445; glutamate dehydrogenase: NWF22_20200.
L-erythro-4-Hydroxyglutamate <=> L-1-Pyrroline-3-hydroxy-5-carboxylate. L-1-Pyrroline-3-hydroxy-5-carboxylate + NAD+ + 2 H2O <=> L-erythro-4-Hydroxyglutamate + NADH + H+ (R04444, EC 1.2.1.88). Catalysed by 1-pyrroline-5-carboxylate dehydrogenase: pruA.
L-erythro-4-Hydroxyglutamate <=> L-1-Pyrroline-3-hydroxy-5-carboxylate. L-1-Pyrroline-3-hydroxy-5-carboxylate + NADP+ + 2 H2O <=> L-erythro-4-Hydroxyglutamate + NADPH + H+ (R04445, EC 1.2.1.88). Catalysed by 1-pyrroline-5-carboxylate dehydrogenase: pruA.
L-erythro-4-Hydroxyglutamate <=> L-4-Hydroxyglutamate semialdehyde. L-erythro-4-Hydroxyglutamate + NADH + H+ <=> L-4-Hydroxyglutamate semialdehyde + NAD+ + H2O (R05051, EC 1.2.1.88). Catalysed by 1-pyrroline-5-carboxylate dehydrogenase: pruA.
Glyoxylate <=> Glycolate. Glycolate + Acceptor <=> Glyoxylate + Reduced acceptor (R00476, EC 1.1.99.14). Catalysed by glycolate dehydrogenase FAD-linked subunit: NWF22_07300.
Glycine <=> L-Threonine. L-Threonine <=> Glycine + Acetaldehyde (R00751, EC 4.1.2.48). Catalysed by threonine aldolase: NWF22_07090.
(S)-Lactate <=> Acetate. (S)-Lactate + Oxygen <=> Acetate + CO2 + H2O (R00319, EC 1.13.12.4). Catalysed by lactate 2-monooxygenase: NWF22_12615.
Acetate <=> Acetyl adenylate. ATP + Acetate <=> Diphosphate + Acetyl adenylate (R00316, EC 6.2.1.1). Catalysed by acetyl-CoA synthetase: acs, NWF22_08780, acsA.
Acetyl adenylate <=> Acetyl-CoA. Acetyl adenylate + CoA <=> AMP + Acetyl-CoA (R00236, EC 6.2.1.1). Catalysed by acetyl-CoA synthetase: acs, NWF22_08780, acsA.
Acetaldehyde <=> Acetate. Acetaldehyde + NAD+ + H2O <=> Acetate + NADH + H+ (R00710, EC 1.2.1.3). Catalysed by aldehyde dehydrogenase (NAD+): NWF22_03815, NWF22_06200, NWF22_08915, NWF22_09090, NWF22_14520, NWF22_15035, NWF22_15495, NWF22_16660, NWF22_18325, NWF22_22750.
Acetaldehyde <=> Acetate. Acetaldehyde + NADP+ + H2O <=> Acetate + NADPH + H+ (R00711, EC 1.2.1.-). Catalysed by aldehyde dehydrogenase: NWF22_10445.
Acetyl phosphate <=> Acetate. Acetyl phosphate + H2O <=> Acetate + Orthophosphate (R00317, EC 3.6.1.7). Catalysed by acylphosphatase: NWF22_20460.
Pyruvate <=> Acetyl-CoA. Pyruvate + CoA + NAD+ <=> Acetyl-CoA + CO2 + NADH + H+ (R00209, EC 1.2.1.104). Catalysed by pyruvate dehydrogenase E1 component subunit alpha: pdhA (NWF22_21460); pyruvate dehydrogenase E1 component subunit beta: NWF22_21455; pyruvate dehydrogenase E1 component: aceE (NWF22_00615), NWF22_15715; dihydrolipoyl dehydrogenase: lpdA; pyruvate dehydrogenase E2 component (dihydrolipoyllysine-residue acetyltransferase): sucB (NWF22_00410).
Pyruvate <=> Acetyl-CoA. Acetyl-CoA + Formate <=> CoA + Pyruvate (R00212, EC 2.3.1.54). Catalysed by formate C-acetyltransferase: pflB (NWF22_07585).
Pyruvate <=> (S)-Lactate. (S)-Lactate + NAD+ <=> Pyruvate + NADH + H+ (R00703, EC 1.1.1.27). Catalysed by L-lactate dehydrogenase: NWF22_04220.
Pyruvate <=> L-Cysteine. L-Cysteine + H2O <=> Hydrogen sulfide + Pyruvate + Ammonia (R00782, EC 4.4.1.13, 4.4.1.28). Catalysed by cysteine-S-conjugate beta-lyase: NWF22_10440; L-cysteine desulfidase: NWF22_05575.
L-Cystine <=> Thiocysteine. L-Cystine + H2O <=> Pyruvate + Ammonia + Thiocysteine (R02408, EC 4.4.1.13). Catalysed by cysteine-S-conjugate beta-lyase: NWF22_10440.
D-Alanine <=> D-Alanyl-D-alanine. ATP + 2 D-Alanine <=> ADP + Orthophosphate + D-Alanyl-D-alanine (R01150, EC 6.3.2.4). Catalysed by D-alanine-D-alanine ligase: NWF22_11425.
Pyruvate <=> Mercaptopyruvate. Mercaptopyruvate + Thioredoxin <=> Hydrogen sulfide + Pyruvate + Thioredoxin disulfide (R03105, EC 2.8.1.2). Catalysed by thiosulfate/3-mercaptopyruvate sulfurtransferase: NWF22_07110, NWF22_15975, NWF22_19285.
